Clostridium difficile 630 (csbl/Jenior_CdifficileGENRE_2021): Benzoate degradation
Organism: Clostridioides difficile 630
3 reactions and 2 genes.
The model file names no subsystems; reactions are grouped by the subsystem or pathway that their identifiers have in BiGG, VMH, KEGG or MetaCyc, so a group may be only a fragment of its pathway.

1. (S)-3-Hydroxybutanoyl-CoA:NADP+ oxidoreductase, EC 1.1.1.157
   NADP + (S)-3-Hydroxybutyryl-CoA <-> NADPH + H+ + Acetoacetyl-CoA  (cytosol)
   Genes: 272563_._8_._peg_._1110 or 272563_._8_._peg_._1110

2. rxn11610, EC 3.7.1.-
   H2O + 4-Carboxy-2-hydroxymuconate semialdehyde <-> Formate + H+ + 4-Methylene-2-oxoglutarate  (cytosol)
   Genes: 272563_._8_._peg_._3588

3. rxn03873, EC 3.7.1.-, 3.7.1.21
   2 H2O + 6-Ketoxycyclohex-1-ene-1-carboxyl-CoA <-> H+ + 3-Hydroxypimelyl-CoA  (cytosol)
   Genes: 272563_._8_._peg_._3588

Genes: 272563_._8_._peg_._1110, 272563_._8_._peg_._3588